Cardiolipin Biosynthesis CL(18:2(9Z,12Z)/18:3(6Z,9Z,12Z)/18:3(9Z,12Z,15Z)/20:3(8Z,11Z,14Z)) (SMP0085308, PW086326)

Organism: Caenorhabditis elegans
Category: Metabolite Pathway / Metabolic

Description:
Cardiolipin (CL) is an important component of the inner mitochondrial membrane where it constitutes about 20% of the total lipid composition. It is essential for the optimal function of numerous enzymes that are involved in mitochondrial energy metabolism (Wikipedia). Cardiolipin biosynthesis occurs mainly in the mitochondria, but there also exists an alternative synthesis route for CDP-diacylglycerol that takes place in the endoplasmic reticulum. This second route may supplement this pathway. All membrane-localized enzymes are coloured dark green in the image. First, dihydroxyacetone phosphate (or glycerone phosphate) from glycolysis is used by the cytosolic enzyme glycerol-3-phosphate dehydrogenase [NAD(+)] to synthesize sn-glycerol 3-phosphate. Second, the mitochondrial outer membrane enzyme glycerol-3-phosphate acyltransferase esterifies an acyl-group to the sn-1 position of sn-glycerol 3-phosphate to form 1-acyl-sn-glycerol 3-phosphate (lysophosphatidic acid or LPA). Third, the enzyme 1-acyl-sn-glycerol-3-phosphate acyltransferase converts LPA into phosphatidic acid (PA or 1,2-diacyl-sn-glycerol 3-phosphate) by esterifying an acyl-group to the sn-2 position of the glycerol backbone. PA is then transferred to the inner mitochondrial membrane to continue cardiolipin synthesis. Fourth, magnesium-dependent phosphatidate cytidylyltransferase catalyzes the conversion of PA into CDP-diacylglycerol. Fifth, CDP-diacylglycerol--glycerol-3-phosphate 3-phosphatidyltransferase synthesizes phosphatidylglycerophosphate (PGP). Sixth, phosphatidylglycerophosphatase and protein-tyrosine phosphatase dephosphorylates PGP to form phosphatidylglycerol (PG). Last, cardiolipin synthase catalyzes the synthesis of cardiolipin by transferring a phosphatidyl group from a second CDP-diacylglycerol to PG.

Reactions:
1. NADH + Dihydroxyacetone phosphate + Hydrogen Ion => NAD + Glycerol 3-phosphate; enzyme: Glycerol-3-phosphate dehydrogenase [NAD(+)], cytoplasmic (gpdh-2)
2. Linoleoyl-CoA + Glycerol 3-phosphate => Coenzyme A + LPA(18:2(9Z,12Z)/0:0); enzyme: Probable glycerol-3-phosphate acyltransferase, mitochondrial (acl-6)
3. LPA(18:2(9Z,12Z)/0:0) + gamma-Linolenoyl-CoA => Coenzyme A + PA(18:2(9Z,12Z)/18:3(6Z,9Z,12Z)); enzyme: Putative 1-acyl-sn-glycerol-3-phosphate acyltransferase acl-1 (acl-1)
4. Transport: PA(18:2(9Z,12Z)/18:3(6Z,9Z,12Z)) [Mitochondrial Outer Membrane] => PA(18:2(9Z,12Z)/18:3(6Z,9Z,12Z)) [Mitochondrial Inner Membrane]
5. PA(18:2(9Z,12Z)/18:3(6Z,9Z,12Z)) + Cytidine triphosphate => CDP-DG(18:2(9Z,12Z)/18:3(6Z,9Z,12Z)) + Pyrophosphate; enzyme: Phosphatidate cytidylyltransferase (cdgs-1); EC 2.7.7.41
6. CDP-DG(18:2(9Z,12Z)/18:3(6Z,9Z,12Z)) + Glycerol 3-phosphate => Cytidine monophosphate + PGP(18:2(9Z,12Z)/18:3(6Z,9Z,12Z)); enzyme: CDP-diacylglycerol--glycerol-3-phosphate 3-phosphatidyltransferase (pgs-1); EC 2.7.8.5
7. Water + PGP(18:2(9Z,12Z)/18:3(6Z,9Z,12Z)) => Phosphate + PG(18:2(9Z,12Z)/18:3(6Z,9Z,12Z)); enzyme: Uncharacterized protein (F13D11.3)
8. CDP-DG(18:3(9Z,12Z,15Z)/20:3(8Z,11Z,14Z)) + PG(18:2(9Z,12Z)/18:3(6Z,9Z,12Z)) => Cytidine monophosphate + CL(18:2(9Z,12Z)/18:3(6Z,9Z,12Z)/18:3(9Z,12Z,15Z)/20:3(8Z,11Z,14Z)); enzyme: Probable cardiolipin synthase (CMP-forming) (crls-1)

Linked pathways:
Glycolysis via Dihydroxyacetone phosphate

Proteins:
Probable glycerol-3-phosphate dehydrogenase 2 (gpdh-2, P34517); Probable cardiolipin synthase (CMP-forming) (crls-1, O01916); Uncharacterized protein (F13D11.3, Q19388); CDP-diacylglycerol--glycerol-3-phosphate 3-phosphatidyltransferase (pgs-1, Q9BL79); Phosphatidate cytidylyltransferase (cdgs-1, P53439); Putative 1-acyl-sn-glycerol-3-phosphate acyltransferase acl-1 (acl-1, Q93841); Probable glycerol-3-phosphate acyltransferase, mitochondrial (acl-6, Q22949)

Metabolites:
CDP-DG(18:2(9Z,12Z)/18:3(6Z,9Z,12Z)); CDP-DG(18:3(9Z,12Z,15Z)/20:3(8Z,11Z,14Z)); CL(18:2(9Z,12Z)/18:3(6Z,9Z,12Z)/18:3(9Z,12Z,15Z)/20:3(8Z,11Z,14Z)); Coenzyme A; Cytidine monophosphate; Cytidine triphosphate; Dihydroxyacetone phosphate; Glycerol 3-phosphate; Hydrogen Ion; LPA(18:2(9Z,12Z)/0:0); Linoleoyl-CoA; NAD; NADH; PA(18:2(9Z,12Z)/18:3(6Z,9Z,12Z)); PG(18:2(9Z,12Z)/18:3(6Z,9Z,12Z)); PGP(18:2(9Z,12Z)/18:3(6Z,9Z,12Z)); Phosphate; Pyrophosphate; Water; gamma-Linolenoyl-CoA

References:
PMID 22409430, PMID 28978773, PMID 26121959, PMID 7906398, PMID 9851916, PMID 24449268